Pyrimidine catabolism in Sarcina nov ERR2221284
Subsystem of AGORA2 Sarcina nov ERR2221284, a genome-scale metabolic model of Sarcina nov ERR2221284, version 2.01. It holds 16 reactions and 12 genes.

- cytosine + H2O + H+ => Ammonium + uracil in the cytosol. Cytosine Deaminase (EC 3.5.4.1), encoded by ERR2221284.contigs.RAST.CDS.900 or ERR2221284.contigs.RAST.CDS.1606 or ERR2221284.contigs.RAST.CDS.2027 or ERR2221284.contigs.RAST.CDS.1023. Rhea 20608; KEGG R00974; MetaNetX MNXR96927.
- phosphate + Uridine <=> alpha-D-Ribose 1-phosphate + uracil in the cytosol. Pyrimidine-Nucleoside Phosphorylase (Uracil) (EC 2.4.2.2, 2.4.2.3), encoded by ERR2221284.contigs.RAST.CDS.3297 or ERR2221284.contigs.RAST.CDS.3170. Rhea 24391; KEGG R01876; MetaNetX MNXR103377.
- cytosine + alpha-D-Ribose 1-phosphate <=> Cytidine + phosphate in the cytosol. pyrimidine nucleoside phosphorylase cytosine (EC 2.4.2.2), encoded by ERR2221284.contigs.RAST.CDS.3297. MetaNetX MNXR4547.
- Cytidine + H2O + H+ => Ammonium + Uridine in the cytosol. Cytidine Deaminase (EC 3.5.4.5), encoded by ERR2221284.contigs.RAST.CDS.1692. Rhea 16072; KEGG R01878; MetaNetX MNXR97039.
- dCMP + H2O + H+ <=> dUMP + Ammonium in the cytosol. DCMP Deaminase (EC 3.5.4.12), encoded by ERR2221284.contigs.RAST.CDS.2957. Rhea 22927; KEGG R01663; MetaNetX MNXR97185.
- dUMP + H2O => Deoxyuridine + phosphate in the cytosol. 5-Nucleotidase (dUMP) (EC 3.1.3.5, 3.1.3.89), encoded by ERR2221284.contigs.RAST.CDS.2538. Rhea 29358; KEGG R02102; MetaNetX MNXR102028.
- 5,6-dihydrouracil + H2O => N-carbamoyl-beta-alaninate + H+ in the cytosol. Dihydropyrimidinase (5, 6-Dihydrouracil) (EC 3.5.2.2), encoded by ERR2221284.contigs.RAST.CDS.300. Rhea 16124; KEGG R02269; MetaNetX MNXR97432.
- 5,6-dihydrothymine + H2O => 3-Ureidoisobutyrate + H+ in the cytosol. Dihydropyrimidinase (Dihydrothymine) (EC 3.5.2.2), encoded by ERR2221284.contigs.RAST.CDS.300. MetaNetX MNXR97433.
- dUTP + H2O => dUMP + H+ + Diphosphate in the cytosol. DUTP Diphosphatase (EC 3.6.1.-, 3.6.1.23, 3.6.1.9), encoded by ERR2221284.contigs.RAST.CDS.2301. Rhea 10251; KEGG R02100; MetaNetX MNXR97822.
- 5-Methylcytosine + H2O + H+ => Ammonium + Thymine in the cytosol. 5-Methylcytosine aminohydrolase (EC 3.5.4.1), encoded by ERR2221284.contigs.RAST.CDS.1023 or ERR2221284.contigs.RAST.CDS.2027 or ERR2221284.contigs.RAST.CDS.1606 or ERR2221284.contigs.RAST.CDS.900. MetaNetX MNXR83288.
- dCMP + H2O => Deoxycytidine + phosphate in the cytosol. 5-Nucleotidase (dCMP) (EC 3.1.3.5, 3.1.3.89), encoded by ERR2221284.contigs.RAST.CDS.2538. Rhea 29366; KEGG R01664; MetaNetX MNXR102033.
- Deoxycytidine + H2O + H+ => Deoxyuridine + Ammonium in the cytosol. Deoxycytidine Deaminase (EC 3.5.4.5), encoded by ERR2221284.contigs.RAST.CDS.1692. Rhea 13436; KEGG R02485; MetaNetX MNXR97207.
- CMP + H2O => Cytidine + phosphate in the cytosol. 5-Nucleotidase (CMP) (EC 3.1.3.5, 3.1.3.91), encoded by ERR2221284.contigs.RAST.CDS.2538. Rhea 29370; KEGG R00511; MetaNetX MNXR102034.
- dTMP + H2O => phosphate + Thymidine in the cytosol. 5-Nucleotidase (dTMP) (EC 3.1.3.35, 3.1.3.5, 3.1.3.89), encoded by ERR2221284.contigs.RAST.CDS.2538. Rhea 11083; KEGG R01569; MetaNetX MNXR102035.
- H2O + P1,P4-Bis(5-uridyl) tetraphosphate; UppppU <=> 2 H+ + UMP + UTP in the cytosol. P1,P4-Bis(5-nucleosyl)-tetraphosphate nucleotidohydrolase (EC 3.6.1.17), encoded by ERR2221284.contigs.RAST.CDS.1325. MetaNetX MNXR73713.
- H2O + UMP => phosphate + Uridine in the cytosol. 5-Nucleotidase (UMP) (EC 3.1.3.5), encoded by ERR2221284.contigs.RAST.CDS.2538. Rhea 29362; KEGG R00963; MetaNetX MNXR102032.